One subsystem of ref_model_for_SBML (Fxe/biomodels), a genome-scale metabolic model of Lactiplantibacillus plantarum WCFS1: 8 reactions and 5 genes.

1. dihydrofolate reductase, EC 1.5.1.3
   7 8 Dihydrofolate + NADP+ <-> Folate + Nicotinamide adenine dinucleotide phosphate reduced  (cytosol)

2. folate transport via proton simport
   Folate [extra_organism] + H [extra_organism] <-> Folate [cytosol] + H [cytosol]

3. 2 dehydropantoate 2 reductase, EC 1.1.1.169
   2 Dehydropantoate + H + Nicotinamide adenine dinucleotide phosphate reduced -> NADP+ + R Pantoate  (cytosol)
   Genes: lp_2532 or lp_2788

4. 1 deoxy D xylulose 5 phosphate synthase, EC 2.2.1.7
   Glyceraldehyde 3 phosphate + H + Pyruvate -> CO2 + 1 deoxy D xylulose 5 phosphate  (cytosol)
   Genes: lp_2610

5. methylenetetrahydrofolate dehydrogenase NADP, EC 1.5.1.5
   5 10 Methylenetetrahydrofolate + NADP+ <-> 5 10 Methenyltetrahydrofolate + Nicotinamide adenine dinucleotide phosphate reduced  (cytosol)
   Genes: lp_1599

6. methenyltetrahydrofolate cyclohydrolase, EC 3.5.4.9
   H2O + 5 10 Methenyltetrahydrofolate <-> 10 Formyltetrahydrofolate + H  (cytosol)
   Genes: lp_1599

7. pantetheine phosphate adenylyltransferase, EC 2.7.7.3
   ATP + H + Pantetheine 4 phosphate <-> Dephospho CoA + Diphosphate  (cytosol)
   Genes: lp_2133

8. thiamine transport via ABC system
   ATP [cytosol] + H2O [cytosol] + Thiamin [extra_organism] -> ADP [cytosol] + H [cytosol] + Phosphate [cytosol] + Thiamin [cytosol]

Subsystem: Vitamins  Cofactor Biosynthesis